A KEGG organism pathway
Organism: Burkholderia sp. PAMC 28687 (Prokaryotes > Bacteria > Betaproteobacteria > Burkholderia) (part 2 of 9)
The steps and any description are KEGG's general ones. This genome's genes are matched to them by orthology.

## Reaction sequence 7
6. New starting compound: 2-Oxobutanoate <=> (S)-2-Aceto-2-hydroxybutanoate. Pyruvate + 2-Oxobutanoate <=> (S)-2-Aceto-2-hydroxybutanoate + CO2 (R08648, EC 2.2.1.6). Catalysed by acetolactate synthase I/II/III large subunit: AX768_10120, AX768_18580; acetolactate synthase I/III small subunit: AX768_10115.
7. (S)-2-Aceto-2-hydroxybutanoate <=> (R)-3-Hydroxy-3-methyl-2-oxopentanoate (R05069, EC 1.1.1.86). Catalysed by ketol-acid reductoisomerase: AX768_10110.
8. (R)-3-Hydroxy-3-methyl-2-oxopentanoate => (R)-2,3-Dihydroxy-3-methylpentanoate. (R)-2,3-Dihydroxy-3-methylpentanoate + NADP+ <=> (R)-3-Hydroxy-3-methyl-2-oxopentanoate + NADPH + H+ (R05068, EC 1.1.1.86). Catalysed by ketol-acid reductoisomerase: AX768_10110.
9. (R)-2,3-Dihydroxy-3-methylpentanoate <=> (S)-3-Methyl-2-oxopentanoic acid. (R)-2,3-Dihydroxy-3-methylpentanoate <=> (S)-3-Methyl-2-oxopentanoic acid + H2O (R05070, EC 4.2.1.9). Catalysed by dihydroxy-acid dehydratase: AX768_03260, AX768_19160.
10. (S)-3-Methyl-2-oxopentanoic acid <=> L-Isoleucine. L-Isoleucine + 2-Oxoglutarate <=> (S)-3-Methyl-2-oxopentanoic acid + L-Glutamate (R02199, EC 2.6.1.42). Catalysed by branched-chain amino acid aminotransferase: AX768_02410.

## Reaction sequence 8
1. 5-Phospho-alpha-D-ribose 1-diphosphate <=> 1-(5-Phospho-D-ribosyl)-ATP. 1-(5-Phospho-D-ribosyl)-ATP + Diphosphate <=> ATP + 5-Phospho-alpha-D-ribose 1-diphosphate (R01071, EC 2.4.2.17). Catalysed by ATP phosphoribosyltransferase: hisG (AX768_13870); ATP phosphoribosyltransferase regulatory subunit: hisZ (AX768_08065).
2. 1-(5-Phospho-D-ribosyl)-ATP <=> Phosphoribosyl-AMP. 1-(5-Phospho-D-ribosyl)-ATP + H2O <=> Phosphoribosyl-AMP + Diphosphate (R04035, EC 3.6.1.31). Catalysed by phosphoribosyl-ATP pyrophosphohydrolase: AX768_13825.
3. Phosphoribosyl-AMP <=> 5-(5-Phospho-D-ribosylaminoformimino)-1-(5-phosphoribosyl)-imidazole-4-carboxamide. Phosphoribosyl-AMP + H2O <=> 5-(5-Phospho-D-ribosylaminoformimino)-1-(5-phosphoribosyl)-imidazole-4-carboxamide (R04037, EC 3.5.4.19). Catalysed by phosphoribosyl-AMP cyclohydrolase: AX768_13830.
4. 5-(5-Phospho-D-ribosylaminoformimino)-1-(5-phosphoribosyl)-imidazole-4-carboxamide <=> N-(5'-Phospho-D-1'-ribulosylformimino)-5-amino-1-(5''-phospho-D-ribosyl)-4-imidazolecarboxamide (R04640, EC 5.3.1.16). Catalysed by phosphoribosylformimino-5-aminoimidazole carboxamide ribotide isomerase: AX768_13840.
5. N-(5'-Phospho-D-1'-ribulosylformimino)-5-amino-1-(5''-phospho-D-ribosyl)-4-imidazolecarboxamide <=> D-erythro-1-(Imidazol-4-yl)glycerol 3-phosphate. N-(5'-Phospho-D-1'-ribulosylformimino)-5-amino-1-(5''-phospho-D-ribosyl)-4-imidazolecarboxamide + L-Glutamine <=> D-erythro-1-(Imidazol-4-yl)glycerol 3-phosphate + 1-(5'-Phosphoribosyl)-5-amino-4-imidazolecarboxamide + L-Glutamate (R04558, EC 4.3.2.10). Catalysed by imidazole glycerol-phosphate synthase subunit HisF: AX768_13835; imidazole glycerol-phosphate synthase subunit HisH: hisH (AX768_13845).
6. D-erythro-1-(Imidazol-4-yl)glycerol 3-phosphate <=> 3-(Imidazol-4-yl)-2-oxopropyl phosphate. D-erythro-1-(Imidazol-4-yl)glycerol 3-phosphate <=> 3-(Imidazol-4-yl)-2-oxopropyl phosphate + H2O (R03457, EC 4.2.1.19). Catalysed by imidazoleglycerol-phosphate dehydratase: AX768_13855.
7. 3-(Imidazol-4-yl)-2-oxopropyl phosphate <=> L-Histidinol phosphate. L-Histidinol phosphate + 2-Oxoglutarate <=> 3-(Imidazol-4-yl)-2-oxopropyl phosphate + L-Glutamate (R03243, EC 2.6.1.9). Catalysed by histidinol-phosphate aminotransferase: AX768_00705, AX768_07440, AX768_11245, AX768_13860.
8. L-Histidinol phosphate <=> L-Histidinol. L-Histidinol phosphate + H2O <=> L-Histidinol + Orthophosphate (R03013, EC 3.1.3.15). Catalysed by histidinol-phosphatase: AX768_01575.
9. L-Histidinol <=> L-Histidinal. L-Histidinol + NAD+ <=> L-Histidinal + NADH + H+ (R03012, EC 1.1.1.23). Catalysed by histidinol dehydrogenase: AX768_13865.
10. L-Histidinal <=> L-Histidine. L-Histidinal + H2O + NAD+ <=> L-Histidine + NADH + H+ (R01163, EC 1.1.1.23). Catalysed by histidinol dehydrogenase: AX768_13865.

## Reaction sequence 9
1. Cob(II)yrinate a,c diamide <=> Adenosyl cobyrinate a,c diamide. 2 ATP + 2 Cob(II)yrinate a,c diamide + [Reduced NADPH---hemoprotein reductase] <=> 2 Triphosphate + 2 Adenosyl cobyrinate a,c diamide + [Oxidized NADPH---hemoprotein reductase] (R12184, EC 2.5.1.17). Catalysed by cob(I)alamin adenosyltransferase: AX768_01470; cob(I)alamin adenosyltransferase: AX768_27035.
2. Adenosyl cobyrinate a,c diamide <=> Adenosyl cobyrinate hexaamide. Adenosyl cobyrinate a,c diamide + 4 L-Glutamine + 4 ATP + 4 H2O <=> Adenosyl cobyrinate hexaamide + 4 L-Glutamate + 4 Orthophosphate + 4 ADP (R05225, EC 6.3.5.10). Catalysed by adenosylcobyric acid synthase: AX768_03350.
3. Adenosyl cobyrinate hexaamide <=> Adenosyl cobinamide. ATP + Adenosyl cobyrinate hexaamide + (R)-1-Aminopropan-2-ol <=> ADP + Orthophosphate + Adenosyl cobinamide (R07302, EC 6.3.1.10). Catalysed by cobalamin biosynthesis protein CobC: AX768_03335; adenosylcobinamide-phosphate synthase: AX768_03340, AX768_11105.
4. Adenosyl cobinamide <=> Adenosyl cobinamide phosphate. Adenosyl cobinamide + ATP <=> Adenosyl cobinamide phosphate + ADP (R05221, EC 2.7.1.156). Catalysed by adenosylcobinamide kinase / adenosylcobinamide-phosphate guanylyltransferase: AX768_03345. Alternatively: Adenosyl cobinamide + GTP <=> Adenosyl cobinamide phosphate + GDP (R06558, EC 2.7.1.156). Catalysed by adenosylcobinamide kinase / adenosylcobinamide-phosphate guanylyltransferase: AX768_03345.
- Alternative to steps 3-4: Adenosyl cobyrinate hexaamide <=> Adenosyl cobinamide phosphate. Adenosyl cobyrinate hexaamide + D-1-Aminopropan-2-ol O-phosphate + ATP <=> Adenosyl cobinamide phosphate + ADP + Orthophosphate (R06529, EC 6.3.1.10). Catalysed by cobalamin biosynthesis protein CobC: AX768_03335; adenosylcobinamide-phosphate synthase: AX768_03340, AX768_11105.
5. Adenosyl cobinamide phosphate <=> Adenosine-GDP-cobinamide. Adenosyl cobinamide phosphate + GTP <=> Adenosine-GDP-cobinamide + Diphosphate (R05222, EC 2.7.7.62). Catalysed by adenosylcobinamide kinase / adenosylcobinamide-phosphate guanylyltransferase: AX768_03345.
6. New starting compound: Dimethylbenzimidazole <=> N1-(5-Phospho-alpha-D-ribosyl)-5,6-dimethylbenzimidazole. Nicotinate D-ribonucleotide + Dimethylbenzimidazole <=> Nicotinate + N1-(5-Phospho-alpha-D-ribosyl)-5,6-dimethylbenzimidazole + H+ (R04148, EC 2.4.2.21). Catalysed by nicotinate-nucleotide--dimethylbenzimidazole phosphoribosyltransferase: AX768_03315.
7. N1-(5-Phospho-alpha-D-ribosyl)-5,6-dimethylbenzimidazole <=> alpha-Ribazole. N1-(5-Phospho-alpha-D-ribosyl)-5,6-dimethylbenzimidazole + H2O <=> alpha-Ribazole + Orthophosphate (R04594, EC 3.1.3.73). Catalysed by alpha-ribazole phosphatase: AX768_03325.
8. Adenosine-GDP-cobinamide + alpha-Ribazole <=> Cobamide coenzyme. Cobamide coenzyme + GMP <=> Adenosine-GDP-cobinamide + alpha-Ribazole (R05223, EC 2.7.8.26). Catalysed by adenosylcobinamide-GDP ribazoletransferase: AX768_03320.

## Reaction sequence 10
1. Oxaloacetate + Propanoyl-CoA <=> 2-Methylcitrate. 2-Methylcitrate + CoA <=> Propanoyl-CoA + Oxaloacetate + H2O (R00931, EC 2.3.3.5). Catalysed by 2-methylcitrate synthase: AX768_22865, AX768_24230.
2. 2-Methylcitrate <=> 2-Methyl-trans-aconitate. 2-Methylcitrate <=> 2-Methyl-trans-aconitate + H2O (R11263, EC 4.2.1.117). Catalysed by 2-methylcitrate dehydratase (2-methyl-trans-aconitate forming): AX768_30425.
3. 2-Methyl-trans-aconitate <=> (Z)-But-2-ene-1,2,3-tricarboxylate (R11264, EC 5.3.3.-). Catalysed by 2-methylaconitate isomerase: AX768_27635, AX768_30435.
- Alternative to steps 2-3: 2-Methylcitrate <=> (Z)-But-2-ene-1,2,3-tricarboxylate. 2-Methylcitrate <=> (Z)-But-2-ene-1,2,3-tricarboxylate + H2O (R04424, EC 4.2.1.79). Catalysed by 2-methylcitrate dehydratase: prpD (AX768_22855), prpD (AX768_24225).
4. (Z)-But-2-ene-1,2,3-tricarboxylate <=> (2S,3R)-3-Hydroxybutane-1,2,3-tricarboxylate. (2S,3R)-3-Hydroxybutane-1,2,3-tricarboxylate <=> (Z)-But-2-ene-1,2,3-tricarboxylate + H2O (R04425, EC 4.2.1.99). Catalysed by aconitate hydratase A / 2-methylisocitrate dehydratase: acnA, AX768_30450.
5. (2S,3R)-3-Hydroxybutane-1,2,3-tricarboxylate <=> Succinate. (2S,3R)-3-Hydroxybutane-1,2,3-tricarboxylate <=> Pyruvate + Succinate (R00409, EC 4.1.3.30). Catalysed by isocitrate/methylisocitrate lyase: AX768_05570; methylisocitrate lyase: prpB (AX768_24235).
6. Succinate <=> Fumarate. Reaction R02164 (AX768_22900, sdhB, AX768_22890, AX768_22895), as in step 8 of reaction sequence 3.
7. Fumarate <=> (S)-Malate. Reaction R01082 (AX768_09710, AX768_11015), as in step 9 of reaction sequence 3.
8. (S)-Malate <=> Oxaloacetate. Reaction R00342 (AX768_22875), as in step 10 of reaction sequence 3.

## Reaction sequence 11
1. ADP <=> dADP. dADP + Thioredoxin disulfide + H2O <=> Thioredoxin + ADP (R02017, EC 1.17.4.1). Catalysed by ribonucleoside-diphosphate reductase alpha chain: AX768_12930, AX768_27115; ribonucleoside-diphosphate reductase beta chain: AX768_12915.
2. dADP <=> dATP. ATP + dADP <=> ADP + dATP (R01137, EC 2.7.4.6). Catalysed by nucleoside-diphosphate kinase: AX768_08130.
3. New starting compound: GDP <=> dGDP. dGDP + Thioredoxin disulfide + H2O <=> GDP + Thioredoxin (R02019, EC 1.17.4.1). Catalysed by ribonucleoside-diphosphate reductase alpha chain: AX768_12930, AX768_27115; ribonucleoside-diphosphate reductase beta chain: AX768_12915.
4. dGDP <=> dGTP. ATP + dGDP <=> ADP + dGTP (R01857, EC 2.7.4.6). Catalysed by nucleoside-diphosphate kinase: AX768_08130.
5. New starting compound: CDP <=> dCDP. dCDP + Thioredoxin disulfide + H2O <=> Thioredoxin + CDP (R02024, EC 1.17.4.1). Catalysed by ribonucleoside-diphosphate reductase alpha chain: AX768_12930, AX768_27115; ribonucleoside-diphosphate reductase beta chain: AX768_12915.
6. dCDP <=> dCTP. ATP + dCDP <=> ADP + dCTP (R02326, EC 2.7.4.6). Catalysed by nucleoside-diphosphate kinase: AX768_08130.
7. New starting compound: UDP <=> dUDP. dUDP + Thioredoxin disulfide + H2O <=> Thioredoxin + UDP (R02018, EC 1.17.4.1). Catalysed by ribonucleoside-diphosphate reductase alpha chain: AX768_12930, AX768_27115; ribonucleoside-diphosphate reductase beta chain: AX768_12915.
8. dUDP <=> dUTP. ATP + dUDP <=> ADP + dUTP (R02331, EC 2.7.4.6). Catalysed by nucleoside-diphosphate kinase: AX768_08130.

## Reaction sequence 12
1. Benzoate <=> (1R,6S)-1,6-Dihydroxycyclohexa-2,4-diene-1-carboxylate. Benzoate + NADH + H+ + Oxygen <=> (1R,6S)-1,6-Dihydroxycyclohexa-2,4-diene-1-carboxylate + NAD+ (R05621, EC 1.14.12.10). Catalysed by benzoate/toluate 1,2-dioxygenase subunit alpha: AX768_26140; benzoate/toluate 1,2-dioxygenase subunit beta: AX768_26135; benzoate/toluate 1,2-dioxygenase reductase component: AX768_26130.
2. (1R,6S)-1,6-Dihydroxycyclohexa-2,4-diene-1-carboxylate <=> Catechol. (1R,6S)-1,6-Dihydroxycyclohexa-2,4-diene-1-carboxylate + NAD+ <=> Catechol + NADH + CO2 + H+ (R00813, EC 1.3.1.25). Catalysed by dihydroxycyclohexadiene carboxylate dehydrogenase: benD (AX768_26125).
3. New starting compound: Toluate <=> cis-1,2-Dihydroxy-4-methylcyclohexa-3,5-diene-1-carboxylate. Toluate + Oxygen + NADH + H+ <=> cis-1,2-Dihydroxy-4-methylcyclohexa-3,5-diene-1-carboxylate + NAD+ (R05290, EC 1.14.12.-). Catalysed by benzoate/toluate 1,2-dioxygenase subunit alpha: AX768_26140; benzoate/toluate 1,2-dioxygenase subunit beta: AX768_26135; benzoate/toluate 1,2-dioxygenase reductase component: AX768_26130.
4. cis-1,2-Dihydroxy-4-methylcyclohexa-3,5-diene-1-carboxylate <=> 4-Methylcatechol. cis-1,2-Dihydroxy-4-methylcyclohexa-3,5-diene-1-carboxylate + NAD+ <=> 4-Methylcatechol + CO2 + NADH + H+ (R05292, EC 1.3.1.67). Catalysed by dihydroxycyclohexadiene carboxylate dehydrogenase: benD.
5. New starting compound: o-Toluate <=> 1,2-Dihydroxy-6-methylcyclohexa-3,5-dienecarboxylate. o-Toluate + Oxygen + NADH + H+ <=> 1,2-Dihydroxy-6-methylcyclohexa-3,5-dienecarboxylate + NAD+ (R05428, EC 1.14.12.-). Catalysed by benzoate/toluate 1,2-dioxygenase subunit alpha: AX768_26140; benzoate/toluate 1,2-dioxygenase subunit beta: AX768_26135; benzoate/toluate 1,2-dioxygenase reductase component: AX768_26130.
6. 1,2-Dihydroxy-6-methylcyclohexa-3,5-dienecarboxylate <=> 2,3-Dihydroxytoluene. 1,2-Dihydroxy-6-methylcyclohexa-3,5-dienecarboxylate + NAD+ <=> 2,3-Dihydroxytoluene + NADH + CO2 + H+ (R05314, EC 1.3.1.68). Catalysed by dihydroxycyclohexadiene carboxylate dehydrogenase: benD.
7. New starting compound: m-Methylbenzoate <=> 1,6-Dihydroxy-5-methylcyclohexa-2,4-dienecarboxylate. m-Methylbenzoate + NADH + Oxygen + H+ <=> 1,6-Dihydroxy-5-methylcyclohexa-2,4-dienecarboxylate + NAD+ (R05665, EC 1.14.12.-). Catalysed by benzoate/toluate 1,2-dioxygenase subunit alpha: AX768_26140; benzoate/toluate 1,2-dioxygenase subunit beta: AX768_26135; benzoate/toluate 1,2-dioxygenase reductase component: AX768_26130.
8. 1,6-Dihydroxy-5-methylcyclohexa-2,4-dienecarboxylate <=> 2,3-Dihydroxytoluene. 1,6-Dihydroxy-5-methylcyclohexa-2,4-dienecarboxylate + NAD+ <=> 2,3-Dihydroxytoluene + CO2 + NADH + H+ (R05309, EC 1.3.1.-). Catalysed by dihydroxycyclohexadiene carboxylate dehydrogenase: benD.

## Reaction sequence 13
1. Phosphoenolpyruvate + D-Erythrose 4-phosphate <=> 2-Dehydro-3-deoxy-D-arabino-heptonate 7-phosphate. Phosphoenolpyruvate + D-Erythrose 4-phosphate + H2O <=> 2-Dehydro-3-deoxy-D-arabino-heptonate 7-phosphate + Orthophosphate (R01826, EC 2.5.1.54). Catalysed by 3-deoxy-7-phosphoheptulonate synthase: AX768_01475, AX768_28205.
2. 2-Dehydro-3-deoxy-D-arabino-heptonate 7-phosphate <=> 3-Dehydroquinate. 2-Dehydro-3-deoxy-D-arabino-heptonate 7-phosphate <=> 3-Dehydroquinate + Orthophosphate (R03083, EC 4.2.3.4). Catalysed by 3-dehydroquinate synthase: AX768_14020.
3. 3-Dehydroquinate <=> 3-Dehydroshikimate. 3-Dehydroquinate <=> 3-Dehydroshikimate + H2O (R03084, EC 4.2.1.10). Catalysed by 3-dehydroquinate dehydratase II: AX768_07385, AX768_12870, AX768_17725.
4. 3-Dehydroshikimate <=> Shikimate. Shikimate + NADP+ <=> 3-Dehydroshikimate + NADPH + H+ (R02413, EC 1.1.1.25). Catalysed by shikimate dehydrogenase: aroE (AX768_12840).
5. Shikimate <=> Shikimate 3-phosphate. ATP + Shikimate <=> ADP + Shikimate 3-phosphate (R02412, EC 2.7.1.71). Catalysed by shikimate kinase: AX768_14025.
6. Shikimate 3-phosphate <=> 5-O-(1-Carboxyvinyl)-3-phosphoshikimate. Phosphoenolpyruvate + Shikimate 3-phosphate <=> Orthophosphate + 5-O-(1-Carboxyvinyl)-3-phosphoshikimate (R03460, EC 2.5.1.19). Catalysed by 3-phosphoshikimate 1-carboxyvinyltransferase: AX768_11235.
7. 5-O-(1-Carboxyvinyl)-3-phosphoshikimate <=> Chorismate. 5-O-(1-Carboxyvinyl)-3-phosphoshikimate <=> Chorismate + Orthophosphate (R01714, EC 4.2.3.5). Catalysed by chorismate synthase: AX768_09420.

## Reaction sequence 14
1. Betaine <=> N,N-Dimethylglycine. Betaine + NADH + H+ + Oxygen <=> N,N-Dimethylglycine + NAD+ + Formaldehyde + H2O (R13016, EC 1.14.13.251). Catalysed by glycine betaine monooxygenase A: AX768_29550; glycine betaine monooxygenase B: AX768_29555.
2. N,N-Dimethylglycine <=> Sarcosine. N,N-Dimethylglycine + 2 Oxidized ferredoxin + H2O <=> Sarcosine + Formaldehyde + 2 Reduced ferredoxin + 2 H+ (R13028, EC 1.5.7.3). Catalysed by N,N-dimethylglycine/sarcosine dehydrogenase: AX768_29530; N,N-dimethylglycine/sarcosine dehydrogenase ferredoxin subunit: AX768_29535; N,N-dimethylglycine/sarcosine catabolism electron transfer flavoprotein subunit alpha: AX768_29540; N,N-dimethylglycine/sarcosine catabolism electron transfer flavoprotein subunit beta: AX768_29545.
3. Sarcosine <=> Glycine. Sarcosine + H2O + Oxygen <=> Glycine + Formaldehyde + Hydrogen peroxide (R00610, EC 1.5.3.1). Catalysed by sarcosine oxidase: AX768_15570; sarcosine oxidase, subunit alpha: AX768_29425; sarcosine oxidase, subunit beta: AX768_29415; sarcosine oxidase, subunit delta: AX768_29420; sarcosine oxidase, subunit gamma: AX768_29430. Alternatively: Sarcosine + Tetrahydrofolate + Oxygen <=> Glycine + 5,10-Methylenetetrahydrofolate + Hydrogen peroxide (R12967, EC 1.5.3.24). Catalysed by sarcosine oxidase, subunit alpha: AX768_29425; sarcosine oxidase, subunit beta: AX768_29415; sarcosine oxidase, subunit delta: AX768_29420; sarcosine oxidase, subunit gamma: AX768_29430. Alternatively: Sarcosine + 2 Oxidized ferredoxin + H2O <=> Glycine + Formaldehyde + 2 Reduced ferredoxin + 2 H+ (R13029, EC 1.5.7.3). Catalysed by N,N-dimethylglycine/sarcosine dehydrogenase: AX768_29530; N,N-dimethylglycine/sarcosine dehydrogenase ferredoxin subunit: AX768_29535; N,N-dimethylglycine/sarcosine catabolism electron transfer flavoprotein subunit alpha: AX768_29540; N,N-dimethylglycine/sarcosine catabolism electron transfer flavoprotein subunit beta: AX768_29545.
4. Glycine <=> L-Serine. 5,10-Methylenetetrahydrofolate + Glycine + H2O <=> Tetrahydrofolate + L-Serine (R00945, EC 2.1.2.1). Catalysed by glycine hydroxymethyltransferase: glyA (AX768_12605), glyA (AX768_29515).
5. L-Serine <=> Pyruvate. L-Serine <=> Pyruvate + Ammonia (R00220, EC 4.3.1.17, 4.3.1.19). Catalysed by L-serine dehydratase: AX768_29410; threonine dehydratase: AX768_00950, AX768_06500.

## Reaction sequence 15
1. D-Fructose 6-phosphate <=> D-Glucosamine 6-phosphate. L-Glutamine + D-Fructose 6-phosphate <=> L-Glutamate + D-Glucosamine 6-phosphate (R00768, EC 2.6.1.16). Catalysed by glutamine---fructose-6-phosphate transaminase (isomerizing): AX768_00610, AX768_14935.
2. D-Glucosamine 6-phosphate <=> alpha-D-Glucosamine 1-phosphate. alpha-D-Glucosamine 1-phosphate <=> D-Glucosamine 6-phosphate (R02060, EC 5.4.2.10). Catalysed by phosphoglucosamine mutase: glmM (AX768_10530).
3. alpha-D-Glucosamine 1-phosphate <=> N-Acetyl-alpha-D-glucosamine 1-phosphate. Acetyl-CoA + alpha-D-Glucosamine 1-phosphate <=> CoA + N-Acetyl-alpha-D-glucosamine 1-phosphate (R05332, EC 2.3.1.157). Catalysed by bifunctional UDP-N-acetylglucosamine pyrophosphorylase / glucosamine-1-phosphate N-acetyltransferase: glmU (AX768_14940).
4. N-Acetyl-alpha-D-glucosamine 1-phosphate <=> UDP-N-acetyl-alpha-D-glucosamine. UTP + N-Acetyl-alpha-D-glucosamine 1-phosphate <=> Diphosphate + UDP-N-acetyl-alpha-D-glucosamine (R00416, EC 2.7.7.23). Catalysed by bifunctional UDP-N-acetylglucosamine pyrophosphorylase / glucosamine-1-phosphate N-acetyltransferase: glmU.
5. UDP-N-acetyl-alpha-D-glucosamine <=> UDP-N-acetyl-3-(1-carboxyvinyl)-D-glucosamine. Phosphoenolpyruvate + UDP-N-acetyl-alpha-D-glucosamine <=> UDP-N-acetyl-3-(1-carboxyvinyl)-D-glucosamine + Orthophosphate (R00660, EC 2.5.1.7). Catalysed by UDP-N-acetylglucosamine 1-carboxyvinyltransferase: AX768_13875, AX768_21410.
6. UDP-N-acetyl-3-(1-carboxyvinyl)-D-glucosamine <=> UDP-N-acetylmuramate. UDP-N-acetylmuramate + NAD+ <=> UDP-N-acetyl-3-(1-carboxyvinyl)-D-glucosamine + NADH + H+ (R03191, EC 1.3.1.98). Catalysed by UDP-N-acetylmuramate dehydrogenase: AX768_12445. Alternatively: UDP-N-acetylmuramate + NADP+ <=> UDP-N-acetyl-3-(1-carboxyvinyl)-D-glucosamine + NADPH + H+ (R03192, EC 1.3.1.98). Catalysed by UDP-N-acetylmuramate dehydrogenase: AX768_12445.

## Reaction sequence 16
1. Chorismate <=> Anthranilate. Chorismate + Ammonia <=> Anthranilate + Pyruvate + H2O (R00985, EC 4.1.3.27). Catalysed by anthranilate synthase component I: AX768_13340; anthranilate synthase component II: AX768_13475. Alternatively: Chorismate + L-Glutamine <=> Anthranilate + Pyruvate + L-Glutamate (R00986, EC 4.1.3.27). Catalysed by anthranilate synthase component I: AX768_13340; anthranilate synthase component II: AX768_13475.
2. Anthranilate <=> N-(5-Phospho-D-ribosyl)anthranilate. N-(5-Phospho-D-ribosyl)anthranilate + Diphosphate <=> Anthranilate + 5-Phospho-alpha-D-ribose 1-diphosphate (R01073, EC 2.4.2.18). Catalysed by anthranilate phosphoribosyltransferase: trpD (AX768_13480).
3. N-(5-Phospho-D-ribosyl)anthranilate <=> 1-(2-Carboxyphenylamino)-1-deoxy-D-ribulose 5-phosphate (R03509, EC 5.3.1.24). Catalysed by phosphoribosylanthranilate isomerase: AX768_22965.
4. 1-(2-Carboxyphenylamino)-1-deoxy-D-ribulose 5-phosphate <=> Indoleglycerol phosphate. 1-(2-Carboxyphenylamino)-1-deoxy-D-ribulose 5-phosphate <=> Indoleglycerol phosphate + CO2 + H2O (R03508, EC 4.1.1.48). Catalysed by indole-3-glycerol phosphate synthase: trpC (AX768_13485).
5. Indoleglycerol phosphate <=> L-Tryptophan. L-Serine + Indoleglycerol phosphate <=> L-Tryptophan + D-Glyceraldehyde 3-phosphate + H2O (R02722, EC 4.2.1.20). Catalysed by tryptophan synthase alpha chain: AX768_22980; tryptophan synthase beta chain: AX768_22970.

## Reaction sequence 17
1. Uracil <=> 5,6-Dihydrouracil. 5,6-Dihydrouracil + NAD+ <=> Uracil + NADH + H+ (R00977, EC 1.3.1.1). Catalysed by dihydropyrimidine dehydrogenase (NAD+) subunit PreT: AX768_24385; dihydropyrimidine dehydrogenase (NAD+) subunit PreA: AX768_24390.
2. 5,6-Dihydrouracil <=> 3-Ureidopropionate. 5,6-Dihydrouracil + H2O <=> 3-Ureidopropionate (R02269, EC 3.5.2.2). Catalysed by dihydropyrimidinase: AX768_19675, AX768_24400.
3. 3-Ureidopropionate <=> beta-Alanine. 3-Ureidopropionate + H2O <=> beta-Alanine + CO2 + Ammonia (R00905, EC 3.5.1.6). Catalysed by beta-ureidopropionase / N-carbamoyl-L-amino-acid hydrolase: AX768_17015, AX768_24380, AX768_26260.
4. New starting compound: Thymine <=> (R)-5,6-Dihydrothymine. (R)-5,6-Dihydrothymine + NAD+ <=> Thymine + NADH + H+ (R11026, EC 1.3.1.1). Catalysed by dihydropyrimidine dehydrogenase (NAD+) subunit PreT: AX768_24385; dihydropyrimidine dehydrogenase (NAD+) subunit PreA: AX768_24390.
5. (R)-5,6-Dihydrothymine <=> (R)-3-Ureidoisobutyrate. (R)-5,6-Dihydrothymine + H2O <=> (R)-3-Ureidoisobutyrate (R03055, EC 3.5.2.2). Catalysed by dihydropyrimidinase: AX768_19675, AX768_24400.
6. (R)-3-Ureidoisobutyrate <=> (R)-3-Amino-2-methylpropanoate. (R)-3-Ureidoisobutyrate + H2O <=> (R)-3-Amino-2-methylpropanoate + CO2 + Ammonia (R04666, EC 3.5.1.6). Catalysed by beta-ureidopropionase / N-carbamoyl-L-amino-acid hydrolase: AX768_17015, AX768_24380, AX768_26260.

## Reaction sequence 18
1. L-Histidine <=> Urocanate. L-Histidine <=> Urocanate + Ammonia (R01168, EC 4.3.1.3). Catalysed by histidine ammonia-lyase: AX768_07480, AX768_29895, AX768_30550.
2. Urocanate <=> 4-Imidazolone-5-propanoate. 4-Imidazolone-5-propanoate <=> Urocanate + H2O (R02914, EC 4.2.1.49). Catalysed by urocanate hydratase: AX768_03025.
3. 4-Imidazolone-5-propanoate <=> N-Formimino-L-glutamate. 4-Imidazolone-5-propanoate + H2O <=> N-Formimino-L-glutamate (R02288, EC 3.5.2.7). Catalysed by imidazolonepropionase: AX768_03035.
4. N-Formimino-L-glutamate <=> N-Formyl-L-glutamate. N-Formimino-L-glutamate + H2O <=> N-Formyl-L-glutamate + Ammonia (R02286, EC 3.5.3.13). Catalysed by formimidoylglutamate deiminase: AX768_03040.
5. N-Formyl-L-glutamate <=> L-Glutamate. N-Formyl-L-glutamate + H2O <=> Formate + L-Glutamate (R00525, EC 3.5.1.68). Catalysed by N-formylglutamate deformylase: AX768_03045.
- Alternative to steps 4-5: N-Formimino-L-glutamate <=> L-Glutamate. N-Formimino-L-glutamate + H2O <=> L-Glutamate + Formamide (R02285, EC 3.5.3.8). Catalysed by formiminoglutamase: AX768_22735.

## Reaction sequence 19
1. Acetyl-CoA + Oxaloacetate <=> Citrate. Reaction R00351 (AX768_19890, gltA, AX768_22865, AX768_24230), as in step 1 of reaction sequence 3.
2. Citrate <=> cis-Aconitate. Reaction R01325 (acnA, AX768_30450), as in step 2 of reaction sequence 3.
3. cis-Aconitate <=> Isocitrate. Reaction R01900 (acnA, AX768_30450), as in step 2 of reaction sequence 3.
4. Isocitrate <=> Glyoxylate. Isocitrate <=> Succinate + Glyoxylate (R00479, EC 4.1.3.1). Catalysed by isocitrate/methylisocitrate lyase: AX768_05570.
5. Acetyl-CoA + Glyoxylate <=> (S)-Malate. (S)-Malate + CoA <=> Acetyl-CoA + H2O + Glyoxylate (R00472, EC 2.3.3.9). Catalysed by malate synthase: AX768_09650.
6. (S)-Malate <=> Oxaloacetate. Reaction R00342 (AX768_22875), as in step 10 of reaction sequence 3.

## Reaction sequence 20
1. Glycerone phosphate <=> D-Glyceraldehyde 3-phosphate. D-Glyceraldehyde 3-phosphate <=> Glycerone phosphate (R01015, EC 5.3.1.1). Catalysed by triosephosphate isomerase (TIM): AX768_10055.
2. D-Glyceraldehyde 3-phosphate <=> 3-Phospho-D-glyceroyl phosphate. D-Glyceraldehyde 3-phosphate + Orthophosphate + NAD+ <=> 3-Phospho-D-glyceroyl phosphate + NADH + H+ (R01061, EC 1.2.1.12). Catalysed by glyceraldehyde 3-phosphate dehydrogenase (phosphorylating): gapA (AX768_01640).
3. 3-Phospho-D-glyceroyl phosphate <=> 3-Phospho-D-glycerate. ATP + 3-Phospho-D-glycerate <=> ADP + 3-Phospho-D-glyceroyl phosphate (R01512, EC 2.7.2.3). Catalysed by phosphoglycerate kinase: AX768_02430.
4. 3-Phospho-D-glycerate <=> 2-Phospho-D-glycerate. 2-Phospho-D-glycerate <=> 3-Phospho-D-glycerate (R01518, EC 5.4.2.11). Catalysed by 2,3-bisphosphoglycerate-dependent phosphoglycerate mutase: gpmA (AX768_00500); 2,3-bisphosphoglycerate-dependent phosphoglycerate mutase: AX768_01175.
5. 2-Phospho-D-glycerate <=> Phosphoenolpyruvate. 2-Phospho-D-glycerate <=> Phosphoenolpyruvate + H2O (R00658, EC 4.2.1.11). Catalysed by enolase 1/2/3: eno (AX768_05250).
6. Phosphoenolpyruvate <=> Pyruvate. ATP + Pyruvate <=> ADP + Phosphoenolpyruvate (R00200, EC 2.7.1.40). Catalysed by pyruvate kinase: AX768_02435.

## Reaction sequence 21
1. L-Aspartate <=> 4-Phospho-L-aspartate. ATP + L-Aspartate <=> ADP + 4-Phospho-L-aspartate (R00480, EC 2.7.2.4). Catalysed by aspartate kinase: AX768_05410.
2. 4-Phospho-L-aspartate <=> L-Aspartate 4-semialdehyde. L-Aspartate 4-semialdehyde + Orthophosphate + NADP+ <=> 4-Phospho-L-aspartate + NADPH + H+ (R02291, EC 1.2.1.11). Catalysed by aspartate-semialdehyde dehydrogenase: AX768_22950.
3. L-Aspartate 4-semialdehyde <=> L-Homoserine. L-Homoserine + NAD+ <=> L-Aspartate 4-semialdehyde + NADH + H+ (R01773, EC 1.1.1.3). Catalysed by homoserine dehydrogenase: AX768_06445. Alternatively: L-Homoserine + NADP+ <=> L-Aspartate 4-semialdehyde + NADPH + H+ (R01775, EC 1.1.1.3). Catalysed by homoserine dehydrogenase: AX768_06445.
4. L-Homoserine <=> O-Phospho-L-homoserine. ATP + L-Homoserine <=> ADP + O-Phospho-L-homoserine (R01771, EC 2.7.1.39). Catalysed by homoserine kinase type II: AX768_23190.
5. O-Phospho-L-homoserine <=> L-Threonine. O-Phospho-L-homoserine + H2O <=> L-Threonine + Orthophosphate (R01466, EC 4.2.3.1). Catalysed by threonine synthase: AX768_06450.

## Reaction sequence 22
1. Xanthine <=> Urate. Xanthine + NAD+ + H2O <=> Urate + NADH + H+ (R02103, EC 1.17.1.4). Catalysed by xanthine dehydrogenase YagR molybdenum-binding subunit: AX768_17475, AX768_28065; xanthine dehydrogenase YagS FAD-binding subunit: AX768_17470, AX768_28060; xanthine dehydrogenase small subunit: AX768_03930, AX768_19905; xanthine dehydrogenase large subunit: AX768_03925, AX768_19910; xanthine dehydrogenase YagT iron-sulfur-binding subunit: AX768_28055.
2. Urate <=> 5-Hydroxyisourate. Urate + NADH + H+ + Oxygen <=> 5-Hydroxyisourate + NAD+ + H2O (R09514, EC 1.14.13.113). Catalysed by FAD-dependent urate hydroxylase: AX768_15775.
3. 5-Hydroxyisourate <=> 5-Hydroxy-2-oxo-4-ureido-2,5-dihydro-1H-imidazole-5-carboxylate. 5-Hydroxyisourate + H2O <=> 5-Hydroxy-2-oxo-4-ureido-2,5-dihydro-1H-imidazole-5-carboxylate (R06601, EC 3.5.2.17). Catalysed by 5-hydroxyisourate hydrolase: AX768_06045.
4. 5-Hydroxy-2-oxo-4-ureido-2,5-dihydro-1H-imidazole-5-carboxylate <=> (S)-Allantoin. 5-Hydroxy-2-oxo-4-ureido-2,5-dihydro-1H-imidazole-5-carboxylate <=> (S)-Allantoin + CO2 (R06604, EC 4.1.1.97). Catalysed by 2-oxo-4-hydroxy-4-carboxy-5-ureidoimidazoline decarboxylase: AX768_06025.
5. (S)-Allantoin <=> Allantoate. (S)-Allantoin + H2O <=> Allantoate (R02425, EC 3.5.2.5). Catalysed by allantoinase: AX768_06020.
6. Allantoate <=> Urea. Allantoate + H2O <=> (S)-Ureidoglycolate + Urea (R02422, EC 3.5.3.4). Catalysed by allantoicase: AX768_06030.

## Reaction sequence 23
1. Nicotinate <=> 6-Hydroxynicotinate. Nicotinate + H2O + 2 Ferricytochrome <=> 6-Hydroxynicotinate + 2 Ferrocytochrome + 2 H+ (R09473, EC 1.17.2.1). Catalysed by nicotinate dehydrogenase subunit A: AX768_15605; nicotinate dehydrogenase subunit B: AX768_15600, AX768_15640, AX768_20065.
2. 6-Hydroxynicotinate <=> 2,5-Dihydroxypyridine. 6-Hydroxynicotinate + NADH + Oxygen + H+ <=> 2,5-Dihydroxypyridine + NAD+ + CO2 + H2O (R08764, EC 1.14.13.114). Catalysed by 6-hydroxynicotinate 3-monooxygenase: AX768_15610.
3. 2,5-Dihydroxypyridine <=> N-Formylmaleamic acid. 2,5-Dihydroxypyridine + Oxygen <=> N-Formylmaleamic acid (R09125, EC 1.13.11.9). Catalysed by 2,5-dihydroxypyridine 5,6-dioxygenase: AX768_15625.
4. N-Formylmaleamic acid <=> Maleamate. N-Formylmaleamic acid + H2O <=> Maleamate + Formate (R09126, EC 3.5.1.106). Catalysed by N-formylmaleamate deformylase: AX768_15620.
5. Maleamate <=> Maleic acid. Maleic acid + Ammonia <=> Maleamate + H2O (R03540, EC 3.5.1.107). Catalysed by maleamate amidohydrolase: AX768_15630.
6. Maleic acid <=> Fumarate (R01087, EC 5.2.1.1). Catalysed by maleate isomerase: AX768_15615, AX768_30650.

## Reaction sequence 24
1. D-Glucose 1-phosphate <=> ADP-glucose. ATP + D-Glucose 1-phosphate <=> Diphosphate + ADP-glucose (R00948, EC 2.7.7.27). Catalysed by glucose-1-phosphate adenylyltransferase: glgC (AX768_27235).
2. ADP-glucose <=> Amylose. ADP-glucose + Amylose <=> ADP + Amylose (R02421, EC 2.4.1.21). Catalysed by starch synthase: AX768_23065, AX768_27230.
3. Amylose <=> Starch (R02110, EC 2.4.1.18). Catalysed by 1,4-alpha-glucan branching enzyme: AX768_23050.
4. Starch <=> Maltodextrin. Starch + n H2O <=> (n+1) Maltodextrin (R11261, EC 3.2.1.68). Catalysed by isoamylase: AX768_06105, AX768_23045.
5. Maltodextrin <=> 1-alpha-D-[(1->4)-alpha-D-Glucosyl](n-1)-alpha-D-glucopyranoside (R01824, EC 5.4.99.15). Catalysed by (1->4)-alpha-D-glucan 1-alpha-D-glucosylmutase: AX768_23030.
6. 1-alpha-D-[(1->4)-alpha-D-Glucosyl](n-1)-alpha-D-glucopyranoside <=> alpha,alpha-Trehalose. 1-alpha-D-[(1->4)-alpha-D-Glucosyl](n-1)-alpha-D-glucopyranoside + H2O <=> alpha,alpha-Trehalose + Maltodextrin (R11256, EC 3.2.1.141). Catalysed by maltooligosyltrehalose trehalohydrolase: AX768_23040.

## Reaction sequence 25
1. UDP <=> dUDP. Reaction R02018 (AX768_12930, AX768_27115, AX768_12915), as in step 7 of reaction sequence 11.
2. dUDP <=> dUTP. Reaction R02331 (AX768_08130), as in step 8 of reaction sequence 11.
3. dUTP <=> dUMP. dUTP + H2O <=> dUMP + Diphosphate (R02100, EC 3.6.1.23). Catalysed by dUTP diphosphatase: AX768_02945.
4. dUMP <=> dTMP. dUMP + 5,10-Methylenetetrahydrofolate <=> Dihydrofolate + dTMP (R02101, EC 2.1.1.45). Catalysed by thymidylate synthase: AX768_11040.
5. dTMP <=> dTDP. ATP + dTMP <=> ADP + dTDP (R02094, EC 2.7.4.9). Catalysed by dTMP kinase: tmk (AX768_07070).

The pathway described above: Metabolic pathways - Burkholderia sp. PAMC 28687
KEGG pathway bui01100
